Result_T_maritima_iTZ479 (ankueken/SCC): Carbohydrate Metabolism
Organism: Thermotoga maritima MSB8
15 reactions and 10 genes.

reaction | equation | compartment | EC | gene rule | PMID
BGLA: beta-glucosidase | cellobiose + H2O => 2 D-Glucose | cytosol | 3.2.1.21, 3.2.1.74 | TM_0025 or TM_0076 | -
FBA2: D-Fructose 1-phosphate D-glyceraldehyde-3-phosphate-lyase | D-Fructose 1-phosphate <=> Dihydroxyacetone phosphate + D-Glyceraldehyde | cytosol | 4.1.2.13 | TM_0273 | -
FBA3: Sedoheptulose 1,7-bisphosphate D-glyceraldehyde-3-phosphate-lyase | Sedoheptulose 1,7-bisphosphate <=> Dihydroxyacetone phosphate + D-Erythrose 4-phosphate | cytosol | 4.1.2, 4.1.2.13 | TM_0273 | -
FRUK_r: fructose-1-phosphate kinase reversible | ATP + D-Fructose 1-phosphate => ADP + D-Fructose 1,6-bisphosphate + H+ | cytosol | 2.7.1.56 | TM_0828 | -
FUCASE: alpha-fucosidase, cytosol | H2O + PA6 => L-Fucose + de-Fuc form of PA6 | cytosol | - | TM_0306 | -
FCI: L-fucose isomerase | L-Fucose <=> L-fuculose | cytosol | 5.3.1.3 | TM_0307 | -
FUCASE2: alpha-fucosidase, cytosol | H2O + keratan sulfate I => L-Fucose + keratan sulfate I, degradation product 1 | cytosol | - | TM_0306 | -
GALM2: aldose 1-epimerase (galactose) | beta D-Galactose => D-Galactose | cytosol | 5.1.3.3 | TM_0282 | -
GalMr: aldose 1-epimerase | alpha D-glucose <=> beta D-glucose | cytosol | 5.1.3.3 | TM_0282 | -
GALM1: aldose 1-epimerase (glucose) | beta D-glucose => D-Glucose | cytosol | - | TM_0282 | -
HEX7: hexokinase (D-fructose:ATP) | ATP + D-Fructose => ADP + D-Fructose 6-phosphate + H+ | cytosol | 2.7.1.1, 2.7.1.4 | TM_0296 | -
PGMT: phosphoglucomutase | D-Glucose 1-phosphate <=> D-Glucose 6-phosphate | cytosol | 5.4.2.2, 5.4.2.5, 5.4.2.8 | - | -
PPM: phosphopentomutase | alpha-D-Ribose 1-phosphate <=> alpha-D-Ribose 5-phosphate | cytosol | 5.4.2, 5.4.2.2, 5.4.2.7 | TM_0167 | -
PPM2: phosphopentomutase 2 (deoxyribose) | 2-Deoxy-D-ribose 1-phosphate <=> 2-Deoxy-D-ribose 5-phosphate | cytosol | 5.4.2.7 | TM_0167 | -
RBP4E: L-ribulose-phosphate 4-epimerase | L-Ribulose 5-phosphate <=> D-Xylulose 5-phosphate | cytosol | 5.1.3.4 | TM_0283 | -

Genes: TM_0025, TM_0076, TM_0273, TM_0307, TM_0828, TM_0306, TM_0282, TM_0296, TM_0167, TM_0283